# Cardiolipin Biosynthesis CL(a-13:0/a-25:0/i-17:0/i-22:0)[rac] (SMP0371541)

Organism: Homo sapiens
Category: Metabolite Pathway / Metabolic

## Reactions among these elements
1. Dihydroxyacetone phosphate + NADH => Glycerol 3-phosphate + NAD; catalyst: Glycerol-3-phosphate dehydrogenase [NAD(+)], cytoplasmic (GPD1)
2. Anteisotridecanoyl-CoA + Glycerol 3-phosphate => Coenzyme A + LysoPA(a-13:0/0:0); catalyst: Glycerol-3-phosphate acyltransferase (GPAM)
3. LysoPA(a-13:0/0:0) + Anteisopentacosanoyl-CoA => PA(a-13:0/a-25:0) + Coenzyme A; catalyst: 1-Acyl-sn-glycerol-3-phosphate acyltransferase epsilon (AGPAT5)
4. Cytidine triphosphate + PA(a-13:0/a-25:0) => Pyrophosphate + CDP-DG(a-13:0/a-25:0); catalyst: Phosphatidate cytidylyltransferase 2 (CDS2)
5. CDP-DG(a-13:0/a-25:0) + Glycerol 3-phosphate => PGP(a-13:0/a-25:0) + Cytidine monophosphate; catalyst: CDP-diacylglycerol--glycerol-3-phosphate 3-phosphatidyltransferase, mitochondrial (PGS1)

## Proteins
Glycerol-3-phosphate dehydrogenase [NAD(+)], cytoplasmic (GPD1, P21695); 1-Acyl-sn-glycerol-3-phosphate acyltransferase epsilon (AGPAT5, Q9NUQ2); Phosphatidate cytidylyltransferase 2 (CDS2, O95674); CDP-diacylglycerol--glycerol-3-phosphate 3-phosphatidyltransferase, mitochondrial (PGS1, Q32NB8); Phosphatidylglycerophosphatase and protein-tyrosine phosphatase 1 (PTPMT1, Q8WUK0); Cardiolipin synthase (CRLS1, Q9UJA2); Glycerol-3-phosphate acyltransferase

## Genes in the diagram
GPAM

## Metabolites
Anteisopentacosanoyl-CoA; Anteisotridecanoyl-CoA; CDP-DG(a-13:0/a-25:0); CDP-DG(i-17:0/i-22:0); Coenzyme A; Cytidine monophosphate; Cytidine triphosphate; Dihydroxyacetone phosphate; Glycerol 3-phosphate; Hydrogen Ion; LysoPA(a-13:0/0:0); NAD; NADH; PA(a-13:0/a-25:0); PG(16:0/16:0); PGP(a-13:0/a-25:0); Phosphate; Pyrophosphate; Water

## Description
Cardiolipin (CL) is an important component of the inner mitochondrial membrane where it constitutes about 20% of the total lipid composition. It is essential for the optimal function of numerous enzymes that are involved in mitochondrial energy metabolism (Wikipedia). Cardiolipin biosynthesis occurs mainly in the mitochondria, but there also exists an alternative synthesis route for CDP-diacylglycerol that takes place in the endoplasmic reticulum. This second route may supplement this pathway. All membrane-localized enzymes are coloured dark green in the image. First, dihydroxyacetone phosphate (or glycerone phosphate) from glycolysis is used by the cytosolic enzyme glycerol-3-phosphate dehydrogenase [NAD(+)] to synthesize sn-glycerol 3-phosphate. Second, the mitochondrial outer membrane enzyme glycerol-3-phosphate acyltransferase esterifies an acyl-group to the sn-1 position of sn-glycerol 3-phosphate to form 1-acyl-sn-glycerol 3-phosphate (lysophosphatidic acid or LPA). Third, the enzyme 1-acyl-sn-glycerol-3-phosphate acyltransferase converts LPA into phosphatidic acid (PA or 1,2-diacyl-sn-glycerol 3-phosphate) by esterifying an acyl-group to the sn-2 position of the glycerol backbone. PA is then transferred to the inner mitochondrial membrane to continue cardiolipin synthesis. Fourth, magnesium-dependent phosphatidate cytidylyltransferase catalyzes the conversion of PA into CDP-diacylglycerol. Fifth, CDP-diacylglycerol--glycerol-3-phosphate 3-phosphatidyltransferase synthesizes phosphatidylglycerophosphate (PGP). Sixth, phosphatidylglycerophosphatase and protein-tyrosine phosphatase dephosphorylates PGP to form phosphatidylglycerol (PG). Last, cardiolipin synthase catalyzes the synthesis of cardiolipin by transferring a phosphatidyl group from a second CDP-diacylglycerol to PG. It requires a divalent metal cation cofactor.

## References
PMID 16678169, PMID 21173190, PMID 22409430, PMID 16460752, PMID 24549054, PMID 7772607, PMID 14702039, PMID 17974005